One subsystem of ecoli_k12_genome (kshitijtandon/fisabio-gapseq-workshop), a genome-scale metabolic model of an organism or community that the file does not name: 7 reactions and 6 genes.

- Methylisocitrate <-> Pyruvate + Succinate in the cytosol. (2S,3R)-3-hydroxybutane-1,2,3-tricarboxylate pyruvate-lyase (succinate-forming) (EC 4.1.3.30), encoded by NP_414865.1.
- 2-Methylcitrate <-> Pyruvate + Succinate in the cytosol. methyisocitrate lyase, mitochondrial (EC 4.1.3.30), encoded by NP_414865.1.
- ATP + CoA + Propionate -> PPi + H+ + AMP + Propionyl-CoA in the cytosol. Propanoate:CoA ligase (AMP-forming) (EC 6.2.1.17), encoded by NP_414869.1 or NP_418493.1.
- H2O + Oxaloacetate + Propionyl-CoA -> H+ + CoA + 2-Methylcitrate in the cytosol. propanoyl-CoA:oxaloacetate C-propanoyltransferase (thioester-hydrolysing, 1-carboxyethyl-forming) (EC 2.3.3.5, 4.1.3.31), encoded by NP_414867.1.
- ATP + Propionate -> PPi + Propionyladenylate in the cytosol. ATP:propanoate adenylyltransferase (EC 6.2.1.17), encoded by NP_414869.1 or NP_418493.1.
- CoA + Propionyladenylate -> H+ + AMP + Propionyl-CoA in the cytosol. Propionyladenylate:CoA propionyltransferase (EC 6.2.1.17), encoded by NP_414869.1 or NP_418493.1.
- Methylisocitrate <-> H2O + cis-2-Methylaconitate in the cytosol. (2S,3R)-3-Hydroxybutane-1,2,3-tricarboxylate hydro-lyase (EC 4.2.1.99), encoded by NP_414660.1 or NP_415792.1.

Subsystem: 2-methylcitrate cycle II